One subsystem of AGORA2 Helicobacter pylori NQ4099, a genome-scale metabolic model of Helicobacter pylori NQ4099, version 2.01: 52 reactions and 29 genes.
Reactions are grouped by the subsystem they have in other AGORA2 strains.

1. 2,3-Cyclic UMP 3-nucleotidohydrolase, EC 3.1.4.16
   2,3-cyclic UMP(1-) + H2O → 3-UMP(2-) + H+  (cytoplasm)
   Genes: AYS69_RS00970 or WP_000733547.1
   MetaNetX MNXR34

2. 2,3-Cyclic CMP 3-nucleotidohydrolase, EC 3.1.4.16
   2,3-Cyclic CMP + H2O → 3-cmp + H+  (cytoplasm)
   Genes: WP_000733547.1 or AYS69_RS00970
   MetaNetX MNXR35

3. 2,3-Cyclic AMP 3-nucleotidohydrolase, EC 3.1.4.16
   2,3-Cyclic AMP + H2O → 3-AMP(2-) + H+  (cytoplasm)
   Genes: WP_000733547.1 or AYS69_RS00970
   MetaNetX MNXR36

4. 2,3-Cyclic GMP 3-nucleotidohydrolase, EC 3.1.4.16
   2,3-Cyclic GMP + H2O → 3-GMP + H+  (cytoplasm)
   Genes: AYS69_RS00970 or WP_000733547.1
   MetaNetX MNXR37

5. Adenylate Kinase, EC 2.7.4.3
   AMP + ATP ⇌ 2 ADP  (cytoplasm)
   Genes: 992026.3.792_17.peg
   Rhea 12976; KEGG R00127; MetaNetX MNXR95450

6. adenylate kinase (Inorganic triphosphate), EC 2.7.4.3
   AMP + triphosphate(5-) ⇌ ADP + Diphosphate  (cytoplasm)
   Genes: WP_000811273.1 or AYS69_RS03800
   MetaNetX MNXR480

7. Adentylate Kinase (GTP), EC 2.7.4.10, 2.7.4.4
   AMP + GTP ⇌ ADP + GDP  (cytoplasm)
   Genes: 992026.3.792_17.peg
   MetaNetX MNXR95452

8. Adenosine Kinase, EC 2.7.1.20, 2.7.1.74
   Adenosine + ATP → ADP + AMP + H+  (cytoplasm)
   Genes: WP_000243283.1 or AYS69_RS05110
   Rhea 20827; KEGG R00185; MetaNetX MNXR95456

9. 3, 5-Bisphosphate Nucleotidase, EC 3.1.3.7, 3.1.3.97
   H2O + adenosine 3,5-bismonophosphate(4-) → AMP + phosphate  (cytoplasm)
   Rhea 10043; KEGG R00188; MetaNetX MNXR96321

10. Cytidylate Kinase (CMP), EC 2.7.4.14, 2.7.4.25
   ATP + CMP ⇌ ADP + CDP  (cytoplasm)
   Rhea 11603; KEGG R00512; MetaNetX MNXR97047

11. adenylate kinase (CTP)
   AMP + CTP ⇌ ADP + CDP  (cytoplasm)
   Genes: 992026.3.792_17.peg

12. Nucleoside-Diphosphate Kinase (ATP:CDP), EC 2.7.4.6
   ATP + CDP ⇌ ADP + CTP  (cytoplasm)
   Genes: AYS69_RS01415 or ndk [WP_000813730.1]
   Rhea 25240; KEGG R00570; MetaNetX MNXR101936

13. dCTP deaminase, EC 3.5.4.13
   CTP + H2O + H+ → Ammonium + UTP  (cytoplasm)
   Genes: AYS69_RS05915 or WP_000523105.1
   MetaNetX MNXR82167

14. CTP Synthase (NH3), EC 6.3.4.2
   ATP + Ammonium + UTP → ADP + CTP + 2 H+ + phosphate  (cytoplasm)
   Genes: AYS69_RS02535
   Rhea 16600; KEGG R00571; MetaNetX MNXR96944

15. Nucleoside-Diphosphate Kinase (ATP:UDP), EC 2.7.4.6
   ATP + UDP ⇌ ADP + UTP  (cytoplasm)
   Genes: 992026.3.297_16.peg
   Rhea 25101; KEGG R00156; MetaNetX MNXR101935

16. Uridine triphosphate:AMP phosphotransferase, EC 2.7.4.10
   AMP + UTP ⇌ ADP + UDP  (cytoplasm)
   Genes: 992026.3.792_17.peg
   MetaNetX MNXR73615

17. Ribonucleoside-Diphosphate Reductase (CDP), EC 1.17.4.1
   CDP + Reduced thioredoxin → dCDP + H2O + Oxidized thioredoxin  (cytoplasm)
   Genes: AYS69_RS05955 or AYS69_RS04350
   KEGG R02024; MetaNetX MNXR104064

18. adenylate kinase (dCTP)
   AMP + dCTP ⇌ ADP + dCDP  (cytoplasm)
   Genes: 992026.3.792_17.peg

19. Nucleoside-Diphosphate Kinase (ATP:dCDP), EC 2.7.4.6
   ATP + dCDP ⇌ ADP + dCTP  (cytoplasm)
   Genes: AYS69_RS01415 or ndk [WP_000813730.1]
   Rhea 27681; KEGG R02326; MetaNetX MNXR101939

20. dCTP deaminase, EC 3.5.4.13
   dCTP + H2O + H+ → dUTP + Ammonium  (cytoplasm)
   Genes: WP_000523105.1 or AYS69_RS05915
   Rhea 22683; KEGG R02325; MetaNetX MNXR97201

21. adenylate kinase (dUTP)
   AMP + dUTP ⇌ ADP + dUDP  (cytoplasm)
   Genes: 992026.3.792_17.peg

22. Nucleoside-Diphosphate Kinase (ATP:dUDP), EC 2.7.4.6
   ATP + dUDP ⇌ ADP + dUTP  (cytoplasm)
   Genes: AYS69_RS01415 or ndk [WP_000813730.1]
   Rhea 28585; KEGG R02331; MetaNetX MNXR101938

23. ATP:dUMP Phosphotransferase, EC 3.2.1.18
   ATP + dUMP ⇌ ADP + dUDP  (cytoplasm)
   Genes: AYS69_RS02395 or gmk [WP_000551231.1] or WP_000289036.1
   MetaNetX MNXR70065

24. Deoxyguanylate Kinase (dGMP:ATP), EC 2.7.4.12, 2.7.4.13, 2.7.4.8
   ATP + dGMP ⇌ ADP + dGDP  (cytoplasm)
   Genes: AYS69_RS02395 or gmk [WP_000551231.1] or gmk [WP_000551231.1] or AYS69_RS02395
   Rhea 12700; KEGG R02090; MetaNetX MNXR97320

25. adenylate kinase (dGTP)
   AMP + dGTP ⇌ ADP + dGDP  (cytoplasm)
   Genes: 992026.3.792_17.peg

26. Nucleoside-Diphosphate Kinase (ATP:dGDP), EC 2.7.4.6
   ATP + dGDP ⇌ ADP + dGTP  (cytoplasm)
   Genes: AYS69_RS01415 or ndk [WP_000813730.1]
   Rhea 27693; KEGG R01857; MetaNetX MNXR96118

27. Deoxyuridine Phosphorylase, EC 2.4.2.1, 2.4.2.2, 2.4.2.3, 2.4.2.4
   Deoxyuridine + phosphate ⇌ 2-Deoxy-D-ribose 1-phosphate + uracil  (cytoplasm)
   Genes: AYS69_RS06410 or WP_000725428.1 or WP_000187671.1 or WP_000923116.1
   Rhea 22827; KEGG R02484; MetaNetX MNXR97818

28. Nucleoside-Diphosphate Kinase (ATP:GDP), EC 2.7.4.6
   ATP + GDP ⇌ ADP + GTP  (cytoplasm)
   Genes: AYS69_RS01415 or ndk [WP_000813730.1]
   Rhea 27689; KEGG R00330; MetaNetX MNXR96119

29. Nucleoside-Diphosphate Kinase (ATP:DIDP), EC 2.7.4.6
   ATP + dIDP ⇌ ADP + dITP(4-)  (cytoplasm)
   Genes: ndk [WP_000813730.1]
   Rhea 30942; KEGG R03530; MetaNetX MNXR101934

30. Nucleoside-Diphosphate Kinase (ATP:IDP), EC 2.7.4.6
   ATP + IDP(3-) ⇌ ADP + ITP(3-)  (cytoplasm)
   Genes: AYS69_RS01415 or ndk [WP_000813730.1]
   Rhea 30350; KEGG R00722; MetaNetX MNXR101941

31. ATP:nucleoside-phosphate phosphotransferase
   ATP + Nucleoside phosphate ⇌ ADP + Nucleoside diphosphate  (cytoplasm)
   Genes: AYS69_RS02395 or gmk [WP_000551231.1]

32. guanosine-3,5-bis(diphosphate) 3-diphosphatase, EC 3.1.7.2
   H2O + Guanosine 3,5-bis(diphosphate) → GDP + Diphosphate  (cytoplasm)
   Genes: AYS69_RS04830
   MetaNetX MNXR69771

33. Purine-Nucleoside Phosphorylase (Adenosine), EC 2.4.2.1
   Adenosine + phosphate ⇌ Adenine + alpha-D-Ribose 1-phosphate  (cytoplasm)
   Genes: AYS69_RS06410 or WP_000725428.1 or WP_000923116.1 or WP_000187671.1
   Rhea 27645; KEGG R01561; MetaNetX MNXR103343

34. Purine-Nucleoside Phosphorylase (Xanthosine), EC 2.4.2.-, 2.4.2.1
   phosphate + xanthosine ⇌ alpha-D-Ribose 1-phosphate + Xanthine  (cytoplasm)
   Genes: AYS69_RS06410 or WP_000725428.1 or WP_000187671.1 or WP_000923116.1
   Rhea 27641; KEGG R02297; MetaNetX MNXR103349

35. Ribonucleoside-Diphosphate Reductase (ADP), EC 1.17.4.1
   ADP + Reduced thioredoxin → dADP + H2O + Oxidized thioredoxin  (cytoplasm)
   Genes: AYS69_RS05955 or AYS69_RS04350
   KEGG R02017; MetaNetX MNXR104060

36. adenylate kinase (dATP)
   AMP + dATP ⇌ ADP + dADP  (cytoplasm)
   Genes: 992026.3.792_17.peg

37. guanylate kinase (GMPdATP), EC 2.7.4.8
   dATP + GMP ⇌ dADP + GDP  (cytoplasm)
   Genes: AYS69_RS02395 or gmk [WP_000551231.1]
   MetaNetX MNXR69139

38. Nucleoside-Diphosphate Kinase (ATP:dADP), EC 2.7.4.6
   ATP + dADP ⇌ ADP + dATP  (cytoplasm)
   Genes: AYS69_RS01415 or ndk [WP_000813730.1]
   Rhea 27677; KEGG R01137; MetaNetX MNXR101940

39. ATP:AMP Phosphotransferase Ec:2.7.4.11
   ATP + dAMP(2-) ⇌ ADP + dADP  (cytoplasm)
   Genes: AYS69_RS03800 or WP_000811273.1
   MetaNetX MNXR68634

40. Ribonucleoside-Diphosphate Reductase (GDP), EC 1.17.4.1
   GDP + Reduced thioredoxin → dGDP + H2O + Oxidized thioredoxin  (cytoplasm)
   Genes: AYS69_RS05955 or AYS69_RS04350
   KEGG R02019; MetaNetX MNXR104062

41. Ribonucleoside-Diphosphate Reductase (UDP), EC 1.17.4.1
   Reduced thioredoxin + UDP → dUDP + H2O + Oxidized thioredoxin  (cytoplasm)
   Genes: AYS69_RS05955 or AYS69_RS04350
   KEGG R02018; MetaNetX MNXR104066

42. Sulfate Adenylyltransferase, EC 2.7.7.4
   ATP + H+ + sulfate → 5-adenylyl sulfate(2-) + Diphosphate  (cytoplasm)
   Genes: 992026.3.1045_11.peg
   KEGG R00529; MetaNetX MNXR104240

43. Thymidylate Synthase, EC 2.1.1.45
   dUMP + 5,10-Methylenetetrahydrofolate → 7,8-Dihydrofolate + dTMP  (cytoplasm)
   KEGG R02101; MetaNetX MNXR104889

44. DTMP Kinase, EC 2.7.4.12, 2.7.4.13, 2.7.4.9
   ATP + dTMP → ADP + dTDP  (cytoplasm)
   Genes: AYS69_RS07490 or WP_000289036.1
   Rhea 13520; KEGG R02094; MetaNetX MNXR97804

45. adenylate kinase (dTTP)
   AMP + dTTP ⇌ ADP + dTDP  (cytoplasm)
   Genes: 992026.3.792_17.peg

46. Nucleoside-Diphosphate Kinase (ATP:dTDP), EC 2.7.4.6
   ATP + dTDP ⇌ ADP + dTTP  (cytoplasm)
   Genes: AYS69_RS01415 or ndk [WP_000813730.1]
   Rhea 27685; KEGG R02093; MetaNetX MNXR101937

47. UMP Kinase, EC 2.7.4.14, 2.7.4.22, 2.7.4.4
   ATP + UMP ⇌ ADP + UDP  (cytoplasm)
   Genes: AYS69_RS03800 or WP_000811273.1 or gmk [WP_000551231.1] or AYS69_RS02395
   KEGG R00158; MetaNetX MNXR105118

48. Adenylosuccinate Synthase, EC 6.3.4.4
   L-aspartate + GTP + IMP → N6-(1,2-Dicarboxyethyl)-AMP + GDP + 2 H+ + phosphate  (cytoplasm)
   Genes: 992026.3.441.peg
   Rhea 15756; KEGG R01135; MetaNetX MNXR95495

49. Guanylate Kinase (GMP:ATP), EC 2.7.4.8
   ATP + GMP ⇌ ADP + GDP  (cytoplasm)
   Genes: gmk [WP_000551231.1] or AYS69_RS02395 or gmk [WP_000551231.1] or AYS69_RS02395
   Rhea 20783; KEGG R00332; MetaNetX MNXR100144

50. GMP Reductase, EC 1.7.1.7
   GMP + 2 H+ + NADPH → IMP + NADP+ + Ammonium  (cytoplasm)
   Genes: 992026.3.1086.peg
   Rhea 17188; KEGG R01134; MetaNetX MNXR100382

51. IMP Dehydrogenase, EC 1.1.1.205
   H2O + IMP + NAD+ → H+ + NADH + Xanthosine 5-phosphate  (cytoplasm)
   Genes: 992026.3.847_19.peg
   Rhea 11711; KEGG R01130; MetaNetX MNXR100830

52. GMP Synthase, EC 6.3.5.2
   ATP + L-glutamine + H2O + Xanthosine 5-phosphate → AMP + L-glutamate + GMP + 2 H+ + Diphosphate  (cytoplasm)
   Genes: 992026.3.1063_17.peg
   Rhea 11683; KEGG R01231; MetaNetX MNXR100384

Genes: AYS69_RS00970, WP_000733547.1, 992026.3.792_17.peg, WP_000811273.1, AYS69_RS03800, WP_000243283.1, AYS69_RS05110, 992026.3.441.peg, AYS69_RS02535, WP_000523105.1, AYS69_RS05915, AYS69_RS02395, gmk, AYS69_RS07490, WP_000289036.1, AYS69_RS06410, WP_000725428.1, WP_000187671.1, WP_000923116.1, 992026.3.1086.peg, 992026.3.1063_17.peg, 992026.3.847_19.peg, AYS69_RS01415, ndk, 992026.3.297_16.peg, AYS69_RS04830, AYS69_RS05955, AYS69_RS04350, 992026.3.1045_11.peg

Subsystem: Nucleotide interconversion